NAD metabolism in Escherichia coli 2785200
Subsystem of AGORA2 Escherichia coli 2785200, a genome-scale metabolic model of Escherichia coli 2785200, version 2.01. It holds 19 reactions and 26 genes.

- L-aspartate + H2O + O2 -> Hydrogen peroxide + Ammonium + Oxaloacetate in the cytosol. L-aspartate oxidase (EC 1.4.3.16), encoded by WP_001094491.1 or EC2785200_RS15840.
- L-aspartate + Fumarate -> H+ + Iminoaspartate + Succinate in the cytosol. L-aspartate oxidase (EC 1.4.3.16), no gene assigned.
- Dihydroxyacetone phosphate + Iminoaspartate -> 2 H2O + phosphate + quinolinate(2-) in the cytosol. quinolinate synthase (EC 4.1.99.-), encoded by 1116016.3.1117.peg.
- 2 H+ + 5-Phospho-alpha-D-ribose 1-diphosphate + quinolinate(2-) -> CO2 + Nicotinate D-ribonucleotide + Diphosphate in the cytosol. Nicotinate-Nucleotide Diphosphorylase (Carboxylating) (EC 2.4.2.19), encoded by 1116016.3.482.peg.
- ATP + H+ + Nicotinate D-ribonucleotide -> Deamino-NAD+ + Diphosphate in the cytosol. Nicotinate-Nucleotide Adenylyltransferase (EC 2.7.7.1, 2.7.7.18), encoded by 1116016.3.1002_4.peg.
- ATP + Deamino-NAD+ + Ammonium -> AMP + H+ + NAD+ + Diphosphate in the cytosol. NAD synthase (nh3) (EC 6.3.1.5, 6.3.5.1), encoded by 1116016.3.2256.peg.
- ATP + Deamino-NAD+ + L-glutamine + H2O -> AMP + L-glutamate + H+ + NAD+ + Diphosphate in the cytosol. NAD Synthase (Glutamine-Hydrolysing) (EC 6.3.5.1), encoded by WP_024171021.1.
- 5,6-Dimethylbenzimidazole + Nicotinate D-ribonucleotide -> N1-(5-Phospho-alpha-D-ribosyl)-5,6-dimethylbenzimidazole + H+ + Nicotinate in the cytosol. Nicotinate-nucleotide dimethylbenzimidazole phosphoribosyltransferase (EC 2.4.2.21), encoded by EC2785200_RS12995 or WP_001723620.1.
- H+ + Nicotinate + 5-Phospho-alpha-D-ribose 1-diphosphate -> Nicotinate D-ribonucleotide + Diphosphate in the cytosol. NAPRTase (EC 2.4.2.11), encoded by WP_001723322.1 or EC2785200_RS07080.
- H2O + Nicotinate D-ribonucleotide -> Nicotinate D-ribonucleoside + phosphate in the cytosol. Nicotinate D-Ribonucleotide Phosphohydrolase (EC 3.1.3.-, 3.1.3.5), encoded by EC2785200_RS04395.
- H+ + Nicotinate + alpha-D-Ribose 1-phosphate <-> Nicotinate D-ribonucleoside + phosphate in the cytosol. nucleotide phosphatase (EC 2.4.2.1), encoded by EC2785200_RS25750 or (WP_001724338.1 or WP_000084573.1).
- L-aspartate + O2 -> Hydrogen peroxide + H+ + Iminoaspartate in the cytosol. L-aspartate oxidase (EC 1.4.3.16), encoded by 1116016.3.3127.peg.
- ATP + NAD+ -> ADP + H+ + NADP+ in the cytosol. NAD Kinase (EC 2.7.1.23), encoded by EC2785200_RS16065.
- dTTP + NAD+ -> dTDP + H+ + NADP+ in the cytosol. NAD kinase (dTTP) (EC 2.7.1.23), encoded by EC2785200_RS16065.
- ATP + H+ + NMN -> NAD+ + Diphosphate in the cytosol. nicotinamide-nucleotide adenylyltransferase (EC 2.7.7.1, 2.7.7.18), encoded by EC2785200_RS25780 or EC2785200_RS05115.
- ADP + H+ + NMN -> ATP + N-Ribosylnicotinamide in the cytosol. NMN phosphatase (EC 3.1.3.2), encoded by EC2785200_RS25780 or EC2785200_RS02080.
- phosphate + N-Ribosylnicotinamide <-> H+ + Nicotinamide + alpha-D-Ribose 1-phosphate in the cytosol. Purine-Nucleoside Phosphorylase (EC 2.4.2.-, 2.4.2.1), encoded by EC2785200_RS25750 or (WP_001724338.1 or WP_000084573.1).
- H2O + Nicotinamide -> Nicotinate + Ammonium in the cytosol. nicotinamidase (EC 3.5.1.19), encoded by EC2785200_RS11660.
- NAD+ + NADPH <-> NADH + NADP+ in the cytosol. NAD(P) transhydrogenase (B-specific) (EC 1.6.1.1), encoded by (WP_001120810.1 or EC2785200_RS23300) or EC2785200_RS10785 or (WP_000014036.1 or EC2785200_RS10780).

Genes: WP_001094491.1, EC2785200_RS15840, 1116016.3.3127.peg, EC2785200_RS16065, 1116016.3.2256.peg, WP_024171021.1, WP_001723322.1, EC2785200_RS07080, EC2785200_RS25780, EC2785200_RS05115, EC2785200_RS02080, EC2785200_RS11660, 1116016.3.1002_4.peg, EC2785200_RS12995, WP_001723620.1, 1116016.3.482.peg, EC2785200_RS25750, WP_001724338.1, WP_000084573.1, EC2785200_RS04395, 1116016.3.1117.peg, WP_001120810.1, EC2785200_RS23300, EC2785200_RS10785, WP_000014036.1, EC2785200_RS10780